Glycolysis / gluconeogenesis in Saccharomyces cerevisiae S288C
Subsystem of Model Exported from COBRA Toolbox (hongzhonglu/yeast_GEM_multi_omics_analysis), a genome-scale metabolic model of Saccharomyces cerevisiae S288C. It holds 24 reactions and 41 genes.

- acetaldehyde + H+ + NADH → ethanol + NAD in the cytoplasm. mitochondrial alcohol dehydrogenase, encoded by ADH4 or ADH3.
- acetaldehyde + H2O + NAD → acetate + 2 H+ + NADH in the cytoplasm. aldehyde dehydrogenase (acetylaldehyde, NAD), encoded by ALD4.
- D-fructose 1-phosphate ⇌ D-glyceraldehyde + dihydroxyacetone phosphate in the cytoplasm. D-fructose 1-phosphate D-glyceraldehyde-3-phosphate-lyase, encoded by FBA1.
- D-fructose 1,6-bisphosphate ⇌ dihydroxyacetone phosphate + glyceraldehyde 3-phosphate in the cytoplasm. fructose-bisphosphate aldolase, encoded by FBA1.
- sedoheptulose 1,7-bisphosphate ⇌ D-erythrose 4-phosphate + dihydroxyacetone phosphate in the cytoplasm. sedoheptulose 1,7-bisphosphate D-glyceraldehyde-3-phosphate-lyase, encoded by FBA1.
- dihydroxyacetone phosphate ⇌ glyceraldehyde 3-phosphate in the cytoplasm. triose-phosphate isomerase, encoded by TPI1.
- glyceraldehyde 3-phosphate + NAD + phosphate ⇌ 1,3-bisphospho-D-glycerate + H+ + NADH in the cytoplasm. glyceraldehyde-3-phosphate dehydrogenase, encoded by TDH3 or TDH1 or TDH2.
- 1,3-bisphospho-D-glycerate ⇌ 2,3-bisphospho-D-glyceric acid + H+ in the cytoplasm. diphosphoglyceromutase, encoded by GPM1.
- 1,3-bisphospho-D-glycerate + ADP ⇌ 3-phosphonato-D-glycerate(3-) + ATP in the cytoplasm. phosphoglycerate kinase, encoded by PGK1.
- 3-phosphonato-D-glycerate(3-) ⇌ 2-phospho-D-glyceric acid in the cytoplasm. phosphoglycerate mutase, encoded by YOR283W or GPM1.
- 2-phospho-D-glyceric acid ⇌ H2O + phosphoenolpyruvate in the cytoplasm. enolase, encoded by ERR2 or ENO1 or ENO2 or ERR3 or ERR1.
- ADP + H+ + phosphoenolpyruvate → ATP + pyruvate in the cytoplasm. pyruvate kinase, encoded by CDC19 or PYK2.
- H+ + pyruvate → acetaldehyde + CO2 in the cytoplasm. pyruvate decarboxylase, encoded by PDC6 or PDC1 or PDC5.
- acetaldehyde + H2O + NADP(+) → acetate + 2 H+ + NADPH in the cytoplasm. aldehyde dehydrogenase (acetaldehyde, NADP), encoded by ALD6.
- acetaldehyde + H+ + pyruvate → (R)-acetoin + CO2 in the cytoplasm. pyruvate decarboxylase (acetoin-forming), encoded by PDC6 or PDC1 or PDC5.
- acetaldehyde + H+ + NADH → ethanol + NAD in the cytoplasm. alcohol dehydrogenase, (acetaldehyde to ethanol), encoded by ADH5 or ADH1.
- acetaldehyde + H2O + NAD → acetate + 2 H+ + NADH in the cytoplasm. acetaldehyde dehydrogenase, encoded by HFD1 or ALD2 or ALD5 or ALD4. MetaNetX ID curated (PR #220) | KEGG ID curated (PR #220) | model.S(601,851) curated (PR #222)
- ATP + D-fructose → ADP + D-fructose 6-phosphate + H+ in the cytoplasm. hexokinase (D-fructose:ATP), encoded by NGK1 or HXK1 or HXK2.
- D-glucose 6-phosphate ⇌ D-fructose 6-phosphate in the cytoplasm. glucose-6-phosphate isomerase, encoded by PGI1. alternative MetaNetX ID MNXR130328 (PR #220)
- ATP + D-glucose → ADP + D-glucose 6-phosphate + H+ in the cytoplasm. hexokinase (D-glucose:ATP), encoded by NGK1 or GLK1 or HXK1 or HXK2 or EMI2.
- ATP + D-mannose → ADP + D-mannose 6-phosphate + H+ in the cytoplasm. hexokinase (D-mannose:ATP), encoded by NGK1 or HXK1 or HXK2.
- CoA + NAD + pyruvate → acetyl-CoA + CO2 + NADH in the cytoplasm. pyruvate dehydrogenase, encoded by PDB1 and PDA1 and LPD1 and PDX1 and LAT1.
- ATP + sedoheptulose 7-phosphate → ADP + H+ + sedoheptulose 1,7-bisphosphate in the cytoplasm. phosphofructokinase (s7p), encoded by PFK1 and PFK2.
- H2O + sedoheptulose 1,7-bisphosphate → phosphate + sedoheptulose 7-phosphate in the cytoplasm. sedoheptulose bisphosphatase, encoded by SHB17. model.S(610,855) curated (PR #222)

Genes: ADH4, ADH3, ALD6, ALD4, FBA1, GPM1, ERR2, ENO1, ENO2, ERR3, ERR1, PGI1, TDH3, TDH1, TDH2, NGK1, HXK1, HXK2, GLK1, EMI2, PFK1, PFK2, PGK1, YOR283W, PDC6, PDC1, PDC5, PDB1, PDA1, LPD1, PDX1, LAT1, CDC19, PYK2, TPI1, ADH5, ADH1, HFD1, ALD2, ALD5, SHB17